HOT1A3_NCBI_EC_numbers_nogap_model_SEED_model (wosnat/HOT1A3-model): Glycolysis / Gluconeogenesis
Organism: an organism or community that the file does not name
16 reactions and 15 genes.
The model file names no subsystems; reactions are grouped by the subsystem or pathway that their identifiers have in BiGG, VMH, KEGG or MetaCyc, so a group may be only a fragment of its pathway.

reaction | equation | compartment | EC | gene rule | PMID
ATP oxaloacetate carboxy lyase transphosphorylatingphosphoenolpyruvate forming | ATP + Oxaloacetate → ADP + CO2 + Phosphoenolpyruvate | cytosol_0 | 4.1.1.49 | ACZ81_RS19265 | -
ATP pyruvate 2 O phosphotransferase | ADP + Phosphoenolpyruvate + H+ → ATP + Pyruvate | cytosol_0 | 2.7.1.40 | ACZ81_RS11765 | -
pyruvate thiamin diphosphate acetaldehydetransferase decarboxylating | Pyruvate + TPP + H+ → CO2 + 2-Hydroxyethyl-ThPP | cytosol_0 | 1.2.4.1, 2.2.1.6, 4.1.1.1 | ACZ81_RS02230 or ACZ81_RS18265 or ACZ81_RS14655 | -
2-(alpha-Hydroxyethyl)thiamine diphosphate:lipoamide | Lipoamide + 2-Hydroxyethyl-ThPP → TPP + S-Acetyldihydrolipoamide | cytosol_0 | 1.2.4.1 | ACZ81_RS14655 | -
acetyl-CoA:enzyme N6-(dihydrolipoyl)lysine S-acetyltransferase | CoA + S-Acetyldihydrolipoamide → Acetyl-CoA + Dihydrolipoamide | cytosol_0 | 2.3.1.12 | ACZ81_RS14650 | -
2 phospho D glycerate hydro lyase phosphoenolpyruvate forming | 2-Phospho-D-glycerate ⇌ H2O + Phosphoenolpyruvate | cytosol_0 | 4.2.1.11 | ACZ81_RS04575 | -
D-Glyceraldehyde-3-phosphate:NAD+ oxidoreductase(phosphorylating) | NAD + Phosphate + Glyceraldehyde3-phosphate ⇌ NADH + H+ + 1,3-Bisphospho-D-glycerate | cytosol_0 | 1.2.1.12, 1.2.1.59 | ACZ81_RS11690 | -
ATP:3-phospho-D-glycerate 1-phosphotransferase | 1,3-Bisphospho-D-glycerate + ADP → ATP + 3-Phosphoglycerate | cytosol_0 | 2.7.2.3 | unknown gene | -
2-Phospho-D-glycerate 2,3-phosphomutase | 2-Phospho-D-glycerate ⇌ 3-Phosphoglycerate | cytosol_0 | 5.4.2.1, 5.4.2.11, 5.4.2.12 | ACZ81_RS01630 | -
D glyceraldehyde 3 phosphate aldose ketose isomerase | Glyceraldehyde3-phosphate ⇌ Glycerone-phosphate | cytosol_0 | 5.3.1.1 | ACZ81_RS09395 | -
ATP beta D glucose 6 phosphotransferase | ATP + beta-D-Glucose ⇌ ADP + H+ + beta-D-Glucose 6-phosphate | cytosol_0 | 2.7.1.1, 2.7.1.2 | ACZ81_RS11740 | -
beta-D-Glucose 6-phosphate ketol-isomerase | beta-D-Glucose 6-phosphate ⇌ D-fructose-6-phosphate | cytosol_0 | 5.3.1.9 | ACZ81_RS15045 | -
alpha-D-Glucose 6-phosphate ketol-isomerase | D-glucose-6-phosphate ⇌ beta-D-Glucose 6-phosphate | cytosol_0 | 5.1.3.15, 5.3.1.9 | ACZ81_RS15045 | -
Acetate:CoA ligase (AMP-forming) | ATP + CoA + Acetate → PPi + AMP + Acetyl-CoA + H+ | cytosol_0 | 6.2.1.1 | ACZ81_RS16850 | -
alpha-D-Glucose 1-phosphate 1,6-phosphomutase | Glucose-1-phosphate ⇌ D-glucose-6-phosphate | cytosol_0 | 5.4.2.2, 5.4.2.5 | ACZ81_RS07420 | -
enzyme N6-(dihydrolipoyl)lysine:NAD+ oxidoreductase | NAD + Dihydrolipoamide-E ⇌ NADH + H+ + Enzyme N6-(lipoyl)lysine | cytosol_0 | 1.8.1.4 | ACZ81_RS14645 | -